One subsystem of AGORA2 Cutibacterium acnes HL087PA3, a genome-scale metabolic model of Cutibacterium acnes HL087PA3, version 2.01: 6 reactions and 9 genes.

1. S-Alkyl-L-cysteine S-oxide alkyl-sulfenate-lyase
   S-Alkyl-L-cysteine S-oxide <-> 2-aminoacrylic acid + Alkyl sulfenate  (cytosol)
   Genes: WP_002520374.1

2. thiol-containing-reductant:hydroperoxide oxidoreductase
   2 Aryl thiol + Hydroperoxide <-> H2O + alcohol + Oxidized thiol-containing reductant (R-S-S-R)  (cytosol)
   Genes: WP_002514430.1 or WP_002524846.1 or WP_002515818.1

3. 2-mercaptoethanesulfonate,acetoacetate:NADP+ oxidoreductase
   Acetoacetate + Coenzyme M + NADP+ <-> CO2 + NADPH + 2-(2-Oxopropylthio)ethanesulfonate  (cytosol)
   Genes: WP_002524549.1

4. S-Methyl-3-phospho-1-thio-D-glycerate phosphohydrolase
   H2O + S-Methyl-3-phospho-1-thio-D-glycerate <-> H+ + S-Methyl-1-thio-D-glycerate + phosphate  (cytosol)
   Genes: HMPREF9581_RS09645

5. Thioredoxin reductase (EC 1.8.1.9)
   H+ + NADPH + Oxidized thioredoxin <-> NADP+ + Reduced thioredoxin  (cytosol)
   Genes: HMPREF9581_RS09710

6. Thiosulfate thiol sulfurtransferase
   2 Reduced glutathione + thiosulfate(2-) <-> Oxidized glutathione + Hydrogen sulfide + Sulfite  (cytosol)
   Genes: WP_002524793.1 or HMPREF9581_RS02645

Genes: WP_002520374.1, WP_002514430.1, WP_002524846.1, WP_002515818.1, WP_002524549.1, HMPREF9581_RS09645, HMPREF9581_RS09710, WP_002524793.1, HMPREF9581_RS02645

Subsystem: Sulfur metabolism